# Two-component system - Corynebacterium pseudotuberculosis 1/06-A
KEGG pathway cod02020
Organism: Corynebacterium pseudotuberculosis 1/06-A (Prokaryotes > Bacteria > Actinomycetota > Corynebacterium)
The steps and any description are KEGG's general ones. This genome's genes are matched to them by orthology.
Class: Environmental Information Processing > Signal transduction

[Interactions and regulation (reference wiring, genes placed by orthology)]
Orthophosphate is linked to senX3 (relation type not given).
senX3 activates regX3 by phosphorylation.
regX3 induces expression of pstS and senX3.
tcsS4 activates tcsR4 by phosphorylation.
tcsR4 induces expression of pepD.
mtrB activates mtrA by phosphorylation.
mtrA induces expression of dnaA.
glnD activates glnB.

[Genes]
senX3 (Cp106_0252): Signal-transduction histidine kinase senX3 [K07768; EC 2.7.13.3]
regX3 (Cp106_0253): Sensory transduction protein regX3 [K07776]
pstS (Cp106_1671): Phosphate ABC transporter, phosphate-binding protein PstS [K02040]
Cp106_1078: Cytochrome oxidase assembly protein [K02259; EC 1.17.99.9]
tcsS4 (Cp106_0646): Two component system sensor kinase protein [K07653; EC 2.7.13.3]
tcsR4 (Cp106_0645): Two component system response regulator [K07669]
pepD (Cp106_0648): Serine protease [K08372; EC 3.4.21.-]
mtrB (Cp106_0506): Sensor histidine kinase mtrB [K07654; EC 2.7.13.3]
mtrA (Cp106_0505): DNA-binding response regulator mtrA [K07670]
dnaA (Cp106_0001): Chromosomal replication initiation protein [K02313]
Cp106_0968: Hypothetical protein [K14205; EC 2.3.2.3]
citE (Cp106_0636): Citrate lyase subunit beta [K01644; EC 4.1.3.34]
dcuB (Cp106_0965): Anaerobic C4-dicarboxylate transporter [K07792]
gspE (Cp106_0211): GSPII_E, type II/IV secretion system protein [K02283; EC 7.4.2.8]
Cp106_0212: Hypothetical protein [K12510]
gspF (Cp106_0213): Bacterial type II secretion system protein F domain protein [K12511]
glnD (Cp106_1308): PII uridylyl-transferase [K00990; EC 2.7.7.59]
glnB (Cp106_1309): Nitrogen regulatory protein P-II [K04751]
glnA (Cp106_1428): Glutamine synthetase 1 [K01915; EC 6.3.1.2]
glnA2 (Cp106_1445): Glutamine synthetase II [K01915; EC 6.3.1.2]
dctA (Cp106_1757): Aerobic C4-dicarboxylate transport protein [K11103]
glxR (Cp106_0199): CRP/FNR family transcriptional regulator [K10914]
cydA (Cp106_1660): Cytochrome d ubiquinol oxidase subunit 1 [K00425; EC 7.1.1.7]
cydB (Cp106_1661): Cytochrome d ubiquinol oxidase subunit 2 [K00426; EC 7.1.1.7]
ptpA (Cp106_1456): Low molecular weight protein-tyrosine-phosphatase [K25307; EC 3.1.3.48]
